Lactobacillus crispatus strain UMNLC12 (Tjmoutinho/Lactobacillus): Starch and sucrose metabolism
Organism: Lactobacillus crispatus
11 reactions and 11 genes.
The model file names no subsystems; reactions are grouped by the subsystem or pathway that their identifiers have in BiGG, VMH, KEGG or MetaCyc, so a group may be only a fragment of its pathway.

- Phosphate + TRHL <=> D-Glucose + beta-D-Glucose 1-phosphate in the cytosol. alpha,alpha-Trehalose:orthophosphate beta-D-glucosyltransferase (EC 2.4.1.64), encoded by 47770__SBML_DOTNSBML_DOT__peg_._984.
- Phosphate + Maltose <=> D-Glucose + beta-D-Glucose 1-phosphate in the cytosol. Maltose:phosphate 1-beta-D-glucosyltransferase (EC 2.4.1.8), encoded by 47770__SBML_DOTNSBML_DOT__peg_._984.
- H2O + Trehalose 6-phosphate <=> D-Glucose + D-glucose-6-phosphate in the cytosol. alpha,alpha-Trehalose-6-phosphate phosphoglucohydrolase (EC 3.2.1.122, 3.2.1.93), encoded by 47770__SBML_DOTNSBML_DOT__peg_._1768.
- H2O + Amylotriose <=> D-Glucose + Maltose in the cytosol. Maltodextrin glucosidase (maltotriose) (EC 2.4.1.8, 3.2.1.20), encoded by 47770__SBML_DOTNSBML_DOT__peg_._986.
- H2O + Maltose => 2 D-Glucose in the cytosol. maltose glucohydrolase (EC 3.2.1.20), encoded by 47770__SBML_DOTNSBML_DOT__peg_._986 or 47770__SBML_DOTNSBML_DOT__peg_._1156 or 47770__SBML_DOTNSBML_DOT__peg_._310.
- beta-D-Glucose 1-phosphate <=> beta-D-Glucose 6-phosphate in the cytosol. beta-D-Glucose 1-phosphate 1,6-phosphomutase (EC 5.4.2.6), encoded by 47770__SBML_DOTNSBML_DOT__peg_._983 or 47770__SBML_DOTNSBML_DOT__peg_._983.
- H2O + CELB => 2 beta-D-Glucose in the cytosol. cellobiose glucohydrolase (EC 3.2.1.21), encoded by 47770__SBML_DOTNSBML_DOT__peg_._1066 or 47770__SBML_DOTNSBML_DOT__peg_._1466.
- H2O + maltose-6-phosphate => D-Glucose + D-glucose-6-phosphate in the cytosol. Maltose-6'-phosphate 6-phosphoglucohydrolase (EC 3.2.1.122), encoded by 47770__SBML_DOTNSBML_DOT__peg_._340.
- H2O + CELB => 2 D-Glucose in the cytosol. cellobiose glucohydrolase (EC 3.2.1.21, 3.2.1.74), encoded by 47770__SBML_DOTNSBML_DOT__peg_._1066 or 47770__SBML_DOTNSBML_DOT__peg_._1466.
- Phosphate + Sucrose <=> D-Fructose + Glucose-1-phosphate in the cytosol. sucrose:phosphate alpha-D-glucosyltransferase (EC 2.4.1.7), encoded by 47770__SBML_DOTNSBML_DOT__peg_._16.
- H+ + Glucose-1-phosphate + 1,3-Bisphospho-D-glycerate <=> 3-Phosphoglycerate + alpha-D-glucose-1,6-biphosphate in the cytosol. 3-phospho-D-glyceroyl-phosphate:alpha-D-glucose-1-phosphate 6-phosphotransferase (EC 2.7.1.106), encoded by 47770__SBML_DOTNSBML_DOT__peg_._1719.

Genes: 47770__SBML_DOTNSBML_DOT__peg_._986, 47770__SBML_DOTNSBML_DOT__peg_._1156, 47770__SBML_DOTNSBML_DOT__peg_._310, 47770__SBML_DOTNSBML_DOT__peg_._984, 47770__SBML_DOTNSBML_DOT__peg_._1066, 47770__SBML_DOTNSBML_DOT__peg_._1466, 47770__SBML_DOTNSBML_DOT__peg_._1719, 47770__SBML_DOTNSBML_DOT__peg_._983, 47770__SBML_DOTNSBML_DOT__peg_._1768, 47770__SBML_DOTNSBML_DOT__peg_._340, 47770__SBML_DOTNSBML_DOT__peg_._16